L_lactis_310 (DriesClose/Validation-PaRMMoSaHN): UMP biosynthesis II
Organism: an organism or community that the file does not name
11 reactions and 7 genes.

1. hydrogen-carbonate:L-glutamine amido-ligase (ADP-forming, carbamate-phosphorylating), EC 6.3.5.5, 2.7.2.9
   H2O + 2 ATP + L-Glutamine + H2CO3 -> Phosphate + 2 H+ + 2 ADP + L-Glutamate + Carbamoylphosphate  (cytosol)
   Genes: MAHDIM_07725 and MAHDIM_09030
   KEGG R00575; MetaNetX MNXR96485

2. Carbamoyl-phosphate:L-aspartate carbamoyltransferase, EC 2.1.3.2
   Carbamoylphosphate + L-Aspartate <-> Phosphate + H+ + N-Carbamoyl-L-aspartate  (cytosol)
   KEGG R01397; MetaNetX MNXR96080

3. (S)-Dihydroorotate amidohydrolase, EC 3.5.2.3
   H2O + S-Dihydroorotate <-> H+ + N-Carbamoyl-L-aspartate  (cytosol)
   Genes: MAHDIM_06145
   KEGG R01993; MetaNetX MNXR97428

4. rxn07456, EC 6.3.5.5, 2.7.2.9
   2 ATP + NH3 + H2CO3 -> Phosphate + 2 H+ + 2 ADP + Carbamoylphosphate  (cytosol)
   Genes: MAHDIM_07725 and MAHDIM_09030
   KEGG R07641; MetaNetX MNXR96486

5. (S)-dihydroorotate:quinone oxidoreductase, EC 1.3.98.1, 1.3.3.1
   S-Dihydroorotate + Ubiquinone-8 -> Orotate + Ubiquinol-8  (cytosol)
   Genes: MAHDIM_08405

6. Orotidine-5'-phosphate:diphosphate phospho-alpha-D-ribosyl-transferase, EC 2.4.2.10
   PRPP + Orotate -> PPi + H+ + Orotidylic acid  (cytosol)
   Genes: MAHDIM_06140
   KEGG R01870; MetaNetX MNXR102231

7. orotidine-5'-phosphate carboxy-lyase (UMP-forming), EC 4.1.1.23
   H+ + Orotidylic acid -> CO2 + UMP  (cytosol)
   Genes: MAHDIM_07645
   KEGG R00965; MetaNetX MNXR102190

8. dihydroorotic acid (menaquinone-8), EC 1.3.98.1, 1.3.3.1
   S-Dihydroorotate + Menaquinone 8 -> Orotate + Menaquinol 8  (cytosol)
   Genes: MAHDIM_07650 or MAHDIM_08405

9. 5-fluorouridine monophosphate:diphosphate phospho-alpha-D-ribosyl-transferase, EC 2.4.2.10
   PRPP + 5-FU -> PPi + 5-Fluorouridine monophosphate  (cytosol)
   Genes: MAHDIM_06140
   KEGG R08231; MetaNetX MNXR95071

10. Fumarate dependent DHORD, EC 1.3.98.1, 1.3.3.1
   Fumarate + S-Dihydroorotate -> Succinate + Orotate  (cytosol)
   Genes: MAHDIM_07650 or MAHDIM_08405
   KEGG R01867; MetaNetX MNXR97425

11. Dihydroorotate dehydrogenase, EC 1.3.98.1, 1.3.3.1
   O2 + S-Dihydroorotate -> H2O2 + Orotate  (cytosol)
   Genes: MAHDIM_07650 or MAHDIM_08405